Pathway: Metabolic pathways - Mycolicibacterium insubricum (part 3 of 8)
KEGG pathway mij01100
Organism: Mycolicibacterium insubricum (Prokaryotes > Bacteria > Actinomycetota > Mycolicibacterium)
Derived from the reference map by orthology, which does not show that the pathway is active here.

[Siroheme biosynthesis, glutamyl-tRNA => siroheme (module M00846, complete in this genome)]
1) L-Glutamyl-tRNA(Glu) <=> (S)-4-Amino-5-oxopentanoate. Reaction R04109 (hemA), as in step 1 of module M00926.
2) (S)-4-Amino-5-oxopentanoate <=> 5-Aminolevulinate. Reaction R02272 (hemL), as in step 2 of module M00926.
3) 5-Aminolevulinate <=> Porphobilinogen. Reaction R00036 (hemB), as in step 3 of module M00926.
4) Porphobilinogen <=> Hydroxymethylbilane. Reaction R00084 (hemC), as in step 4 of module M00926.
5) Hydroxymethylbilane <=> Uroporphyrinogen III. Reaction R03165 (MINS_08080, hemD), as in step 5 of module M00926.
6) Uroporphyrinogen III <=> Precorrin 2. 2 S-Adenosyl-L-methionine + Uroporphyrinogen III <=> 2 S-Adenosyl-L-homocysteine + Precorrin 2 (R03194, EC 2.1.1.107). Catalysed by uroporphyrin-III C-methyltransferase / precorrin-2 dehydrogenase / sirohydrochlorin ferrochelatase: cysG (MINS_21220); uroporphyrinogen III methyltransferase / synthase: hemD.
7) Precorrin 2 <=> Sirohydrochlorin. Precorrin 2 + NAD+ <=> Sirohydrochlorin + NADH + H+ (R03947, EC 1.3.1.76). Catalysed by uroporphyrin-III C-methyltransferase / precorrin-2 dehydrogenase / sirohydrochlorin ferrochelatase: cysG.
8) Sirohydrochlorin <=> Siroheme. Siroheme + 2 H+ <=> Fe2+ + Sirohydrochlorin (R02864, EC 4.99.1.4). Catalysed by uroporphyrin-III C-methyltransferase / precorrin-2 dehydrogenase / sirohydrochlorin ferrochelatase: cysG.

[Methylcitrate cycle (module M00982, complete in this genome)]
1) Oxaloacetate + Propanoyl-CoA <=> 2-Methylcitrate. 2-Methylcitrate + CoA <=> Propanoyl-CoA + Oxaloacetate + H2O (R00931, EC 2.3.3.5). Catalysed by 2-methylcitrate synthase: gltA1.
2) 2-Methylcitrate <=> 2-Methyl-trans-aconitate. Reaction R11263. No gene is listed for this step.
3) 2-Methyl-trans-aconitate <=> (Z)-But-2-ene-1,2,3-tricarboxylate. Reaction R11264. No gene is listed for this step.
- Alternative to steps 2-3: 2-Methylcitrate <=> (Z)-But-2-ene-1,2,3-tricarboxylate. 2-Methylcitrate <=> (Z)-But-2-ene-1,2,3-tricarboxylate + H2O (R04424, EC 4.2.1.79). Catalysed by 2-methylcitrate dehydratase: MINS_21380.
4) (Z)-But-2-ene-1,2,3-tricarboxylate <=> (2S,3R)-3-Hydroxybutane-1,2,3-tricarboxylate. (2S,3R)-3-Hydroxybutane-1,2,3-tricarboxylate <=> (Z)-But-2-ene-1,2,3-tricarboxylate + H2O (R04425, EC 4.2.1.99). Catalysed by aconitate hydratase A / 2-methylisocitrate dehydratase: MINS_24540.
5) (2S,3R)-3-Hydroxybutane-1,2,3-tricarboxylate <=> Succinate. (2S,3R)-3-Hydroxybutane-1,2,3-tricarboxylate <=> Pyruvate + Succinate (R00409, EC 4.1.3.30). Catalysed by isocitrate/methylisocitrate lyase: aceA (MINS_10900); methylisocitrate lyase: prpB (MINS_21390).
6) Succinate <=> Fumarate. Reaction R02164 (sdhA_1, sdhA_2, sdhA_3, MINS_08620, sdhB, MINS_30200, MINS_15440, MINS_30220, MINS_15430), as in step 8 of module M00009.
7) Fumarate <=> (S)-Malate. Reaction R01082 (fumC), as in step 9 of module M00009.
8) (S)-Malate <=> Oxaloacetate. Reaction R00342 (mdh), as in step 10 of module M00009. Alternatively: Reaction R00361 (mqo), as in step 10 of module M00009.

[Shikimate pathway, phosphoenolpyruvate + erythrose-4P => chorismate (module M00022, complete in this genome)]
1) Phosphoenolpyruvate + D-Erythrose 4-phosphate <=> 2-Dehydro-3-deoxy-D-arabino-heptonate 7-phosphate. Phosphoenolpyruvate + D-Erythrose 4-phosphate + H2O <=> 2-Dehydro-3-deoxy-D-arabino-heptonate 7-phosphate + Orthophosphate (R01826, EC 2.5.1.54). Catalysed by 3-deoxy-7-phosphoheptulonate synthase: aroG (MINS_31240).
2) 2-Dehydro-3-deoxy-D-arabino-heptonate 7-phosphate <=> 3-Dehydroquinate. 2-Dehydro-3-deoxy-D-arabino-heptonate 7-phosphate <=> 3-Dehydroquinate + Orthophosphate (R03083, EC 4.2.3.4). Catalysed by 3-dehydroquinate synthase: aroB (MINS_23710).
3) 3-Dehydroquinate <=> 3-Dehydroshikimate. 3-Dehydroquinate <=> 3-Dehydroshikimate + H2O (R03084, EC 4.2.1.10). Catalysed by 3-dehydroquinate dehydratase II: aroQ (MINS_16460).
4) 3-Dehydroshikimate <=> Shikimate. Shikimate + NADP+ <=> 3-Dehydroshikimate + NADPH + H+ (R02413, EC 1.1.1.25). Catalysed by shikimate dehydrogenase: MINS_39590.
5) Shikimate <=> Shikimate 3-phosphate. ATP + Shikimate <=> ADP + Shikimate 3-phosphate (R02412, EC 2.7.1.71). Catalysed by shikimate kinase: MINS_23700.
6) Shikimate 3-phosphate <=> 5-O-(1-Carboxyvinyl)-3-phosphoshikimate. Phosphoenolpyruvate + Shikimate 3-phosphate <=> Orthophosphate + 5-O-(1-Carboxyvinyl)-3-phosphoshikimate (R03460, EC 2.5.1.19). Catalysed by 3-phosphoshikimate 1-carboxyvinyltransferase: aroA (MINS_16280).
7) 5-O-(1-Carboxyvinyl)-3-phosphoshikimate <=> Chorismate. 5-O-(1-Carboxyvinyl)-3-phosphoshikimate <=> Chorismate + Orthophosphate (R01714, EC 4.2.3.5). Catalysed by chorismate synthase: aroC (MINS_23690).

[Trans-cinnamate degradation, trans-cinnamate => acetyl-CoA (module M00545, complete in this genome)]
1) trans-Cinnamate <=> cis-3-(3-Carboxyethenyl)-3,5-cyclohexadiene-1,2-diol. trans-Cinnamate + Oxygen + NADH + H+ <=> cis-3-(3-Carboxyethenyl)-3,5-cyclohexadiene-1,2-diol + NAD+ (R06783, EC 1.14.12.19). Catalysed by 3-phenylpropionate/trans-cinnamate dioxygenase ferredoxin reductase component: MINS_02200, MINS_28990.
2) cis-3-(3-Carboxyethenyl)-3,5-cyclohexadiene-1,2-diol <=> trans-2,3-Dihydroxycinnamate. Reaction R06785. No gene is listed for this step.
3) From the substrate of step 1: trans-Cinnamate <=> trans-3-Hydroxycinnamate. Reaction R06781. No gene is listed for this step.
4) trans-3-Hydroxycinnamate <=> trans-2,3-Dihydroxycinnamate. trans-3-Hydroxycinnamate + Oxygen + NADH + H+ <=> trans-2,3-Dihydroxycinnamate + H2O + NAD+ (R06787, EC 1.14.13.127). Catalysed by 3-(3-hydroxy-phenyl)propionate hydroxylase: mhpA (MINS_35300).
5) trans-2,3-Dihydroxycinnamate <=> 2-Hydroxy-6-ketononatrienedioate. trans-2,3-Dihydroxycinnamate + Oxygen <=> 2-Hydroxy-6-ketononatrienedioate (R06788, EC 1.13.11.16). Catalysed by 2,3-dihydroxyphenylpropionate 1,2-dioxygenase: mhpB (MINS_35290).
6) 2-Hydroxy-6-ketononatrienedioate <=> 2-Hydroxy-2,4-pentadienoate. 2-Hydroxy-6-ketononatrienedioate + H2O <=> 2-Hydroxy-2,4-pentadienoate + Fumarate (R06789, EC 3.7.1.14). Catalysed by 2-hydroxy-6-oxonona-2,4-dienedioate hydrolase: MINS_35310, MINS_35700.
7) 2-Hydroxy-2,4-pentadienoate <=> 4-Hydroxy-2-oxopentanoate. 2-Hydroxy-2,4-pentadienoate + H2O <=> 4-Hydroxy-2-oxopentanoate (R02601, EC 4.2.1.80). Catalysed by 2-keto-4-pentenoate hydratase: MINS_00200, MINS_43280.
8) 4-Hydroxy-2-oxopentanoate <=> Acetaldehyde. Acetaldehyde + Pyruvate <=> 4-Hydroxy-2-oxopentanoate (R00750, EC 4.1.3.39). Catalysed by 4-hydroxy 2-oxovalerate aldolase: bphI-2_1 (MINS_00180), bphI-2_2 (MINS_43250).
9) Acetaldehyde <=> Acetyl-CoA. Acetaldehyde + CoA + NAD+ <=> Acetyl-CoA + NADH + H+ (R00228, EC 1.2.1.10). Catalysed by acetaldehyde dehydrogenase: mhpF (MINS_00190), MINS_43260.

[Pyrimidine deoxyribonucleotide biosynthesis, UDP => dTTP (module M00938, complete in this genome)]
1) UDP <=> dUDP. Reaction R02018 (nrdE, nrdF2), as in step 7 of module M00053.
2) dUDP <=> dUTP. Reaction R02331 (ndk), as in step 8 of module M00053.
3) dUTP <=> dUMP. dUTP + H2O <=> dUMP + Diphosphate (R02100, EC 3.6.1.23). Catalysed by dUTP diphosphatase: dut (MINS_22680).
4) dUMP <=> dTMP. dUMP + 5,10-Methylenetetrahydrofolate <=> Dihydrofolate + dTMP (R02101, EC 2.1.1.45). Catalysed by thymidylate synthase: thyA (MINS_21900). Alternatively: 5,10-Methylenetetrahydrofolate + dUMP + NADPH + H+ <=> Tetrahydrofolate + dTMP + NADP+ (R06613, EC 2.1.1.148). Catalysed by thymidylate synthase (FAD): thyX (MINS_21930).
5) dTMP <=> dTDP. ATP + dTMP <=> ADP + dTDP (R02094, EC 2.7.4.9). Catalysed by dTMP kinase: tmk (MINS_16120).
6) dTDP <=> dTTP. ATP + dTDP <=> ADP + dTTP (R02093, EC 2.7.4.6). Catalysed by nucleoside-diphosphate kinase: ndk.

[UDP-MurNAc biosynthesis, Fru-6P => UDP-MurNAc (module M00995, complete in this genome)]
1) D-Fructose 6-phosphate <=> D-Glucosamine 6-phosphate. L-Glutamine + D-Fructose 6-phosphate <=> L-Glutamate + D-Glucosamine 6-phosphate (R00768, EC 2.6.1.16). Catalysed by glutamine---fructose-6-phosphate transaminase (isomerizing): glmS (MINS_14710).
2) D-Glucosamine 6-phosphate <=> alpha-D-Glucosamine 1-phosphate. alpha-D-Glucosamine 1-phosphate <=> D-Glucosamine 6-phosphate (R02060, EC 5.4.2.10). Catalysed by phosphoglucosamine mutase: glmM (MINS_14670).
3) alpha-D-Glucosamine 1-phosphate <=> N-Acetyl-alpha-D-glucosamine 1-phosphate. Acetyl-CoA + alpha-D-Glucosamine 1-phosphate <=> CoA + N-Acetyl-alpha-D-glucosamine 1-phosphate (R05332, EC 2.3.1.157). Catalysed by bifunctional UDP-N-acetylglucosamine pyrophosphorylase / glucosamine-1-phosphate N-acetyltransferase: glmU (MINS_39240).
4) N-Acetyl-alpha-D-glucosamine 1-phosphate <=> UDP-N-acetyl-alpha-D-glucosamine. UTP + N-Acetyl-alpha-D-glucosamine 1-phosphate <=> Diphosphate + UDP-N-acetyl-alpha-D-glucosamine (R00416, EC 2.7.7.23). Catalysed by bifunctional UDP-N-acetylglucosamine pyrophosphorylase / glucosamine-1-phosphate N-acetyltransferase: glmU.
5) UDP-N-acetyl-alpha-D-glucosamine <=> UDP-N-acetyl-3-(1-carboxyvinyl)-D-glucosamine. Phosphoenolpyruvate + UDP-N-acetyl-alpha-D-glucosamine <=> UDP-N-acetyl-3-(1-carboxyvinyl)-D-glucosamine + Orthophosphate (R00660, EC 2.5.1.7). Catalysed by UDP-N-acetylglucosamine 1-carboxyvinyltransferase: murA (MINS_36430).
6) UDP-N-acetyl-3-(1-carboxyvinyl)-D-glucosamine <=> UDP-N-acetylmuramate. UDP-N-acetylmuramate + NAD+ <=> UDP-N-acetyl-3-(1-carboxyvinyl)-D-glucosamine + NADH + H+ (R03191, EC 1.3.1.98). Catalysed by UDP-N-acetylmuramate dehydrogenase: murB (MINS_11040). Alternatively: UDP-N-acetylmuramate + NADP+ <=> UDP-N-acetyl-3-(1-carboxyvinyl)-D-glucosamine + NADPH + H+ (R03192, EC 1.3.1.98). Catalysed by UDP-N-acetylmuramate dehydrogenase: murB.

[Glyoxylate cycle (module M00012, complete in this genome)]
1) Acetyl-CoA + Oxaloacetate <=> Citrate. Reaction R00351 (gltA, gltA1), as in step 1 of module M00009.
2) Citrate <=> cis-Aconitate. Reaction R01325 (MINS_24540), as in step 2 of module M00009.
3) cis-Aconitate <=> Isocitrate. Reaction R01900 (MINS_24540), as in step 2 of module M00009.
4) Isocitrate <=> Glyoxylate. Isocitrate <=> Succinate + Glyoxylate (R00479, EC 4.1.3.1). Catalysed by isocitrate/methylisocitrate lyase: aceA.
5) Acetyl-CoA + Glyoxylate <=> (S)-Malate. (S)-Malate + CoA <=> Acetyl-CoA + H2O + Glyoxylate (R00472, EC 2.3.3.9). Catalysed by malate synthase: glcB (MINS_28210).
6) (S)-Malate <=> Oxaloacetate. Reaction R00342 (mdh), as in step 10 of module M00009.

[Mycolic acid biosynthesis, meromycolic acid + alpha-carboxyacyl-CoA + trehalose => TMM => TDM/mAGP/GMM (module M00887, complete in this genome)]
1) Very-long-chain acyl-CoA <=> Very-long-chain alpha-carboxyacyl-CoA. ATP + Very-long-chain acyl-CoA + HCO3- <=> ADP + Orthophosphate + Very-long-chain alpha-carboxyacyl-CoA (R13256, EC 6.4.1.-). Catalysed by acetyl-CoA/propionyl-CoA/long-chain acyl-CoA carboxylase, biotin carboxylase, biotin carboxyl carrier protein: MINS_15780; long-chain acyl-CoA carboxylase carboxyl transferase subunit: MINS_04460; propionyl-CoA/long-chain acyl-CoA carboxylase carboxyl transferase subunit: MINS_15840; acyl-CoA carboxylase epsilon subunit: MINS_15830.
2) New starting compound: Meromycolic acid <=> Meromycoloyl-[acp Pks13]. ATP + Meromycolic acid + Acyl-carrier protein <=> AMP + Diphosphate + Meromycoloyl-[acp Pks13] (R13274, EC 6.2.1.-). Catalysed by fatty acyl-AMP ligase FadD32: MINS_04480.
3) Meromycoloyl-[acp Pks13] + Very-long-chain alpha-carboxyacyl-CoA + alpha,alpha-Trehalose <=> Trehalose mycolic-beta-ketoester. Meromycoloyl-[acp] + Very-long-chain alpha-carboxyacyl-CoA + alpha,alpha-Trehalose <=> Trehalose mycolic-beta-ketoester + CoA + CO2 + Acyl-carrier protein (R13275). Catalysed by polyketide synthase 13: MINS_04470.
4) Trehalose mycolic-beta-ketoester <=> Trehalose monomycolate. Trehalose monomycolate + NADP+ <=> Trehalose mycolic-beta-ketoester + NADPH + H+ (R13276). Catalysed by mycolic acid reductase: MINS_34500.
5) Trehalose monomycolate <=> Trehalose dimycolate. 2 Trehalose monomycolate <=> alpha,alpha-Trehalose + Trehalose dimycolate (R13277, EC 2.3.1.122). Catalysed by diacylglycerol O-acyltransferase / trehalose O-mycolyltransferase / mycolyltransferase Ag85: fbpB (MINS_07080), MINS_07200, MINS_32520, MINS_39000.
6) From the product of step 4: Trehalose monomycolate <=> mAGP. Trehalose monomycolate + AGP <=> alpha,alpha-Trehalose + mAGP (R13278, EC 2.3.1.-). Catalysed by diacylglycerol O-acyltransferase / trehalose O-mycolyltransferase / mycolyltransferase Ag85: fbpB, MINS_07200, MINS_32520, MINS_39000.
7) From the product of step 4: Trehalose monomycolate + D-Glucose <=> Glucose monomycolate. Trehalose monomycolate + D-Glucose <=> alpha,alpha-Trehalose + Glucose monomycolate (R13280, EC 2.3.1.-). Catalysed by diacylglycerol O-acyltransferase / trehalose O-mycolyltransferase / mycolyltransferase Ag85: fbpB, MINS_07200, MINS_32520, MINS_39000.

[Ornithine biosynthesis, glutamate => ornithine (module M00028, complete in this genome)]
1) L-Glutamate <=> N-Acetyl-L-glutamate. Acetyl-CoA + L-Glutamate <=> CoA + N-Acetyl-L-glutamate (R00259, EC 2.3.1.1). Catalysed by amino-acid N-acetyltransferase: argA (MINS_22000); glutamate N-acetyltransferase / amino-acid N-acetyltransferase: argJ (MINS_29380); N-acetylglutamate synthase: MINS_10370.
2) N-Acetyl-L-glutamate <=> N-Acetyl-L-glutamate 5-phosphate. ATP + N-Acetyl-L-glutamate <=> ADP + N-Acetyl-L-glutamate 5-phosphate (R02649, EC 2.7.2.8). Catalysed by acetylglutamate kinase: argB (MINS_29370).
3) N-Acetyl-L-glutamate 5-phosphate <=> N-Acetyl-L-glutamate 5-semialdehyde. N-Acetyl-L-glutamate 5-semialdehyde + Orthophosphate + NADP+ <=> N-Acetyl-L-glutamate 5-phosphate + NADPH + H+ (R03443, EC 1.2.1.38). Catalysed by N-acetyl-gamma-glutamyl-phosphate reductase: argC (MINS_29390).
4) N-Acetyl-L-glutamate 5-semialdehyde <=> N-Acetylornithine. N-Acetylornithine + 2-Oxoglutarate <=> N-Acetyl-L-glutamate 5-semialdehyde + L-Glutamate (R02283, EC 2.6.1.11). Catalysed by acetylornithine/N-succinyldiaminopimelate aminotransferase: argD.
5) N-Acetylornithine <=> L-Ornithine. N-Acetylornithine + L-Glutamate <=> L-Ornithine + N-Acetyl-L-glutamate (R02282, EC 2.3.1.35). Catalysed by glutamate N-acetyltransferase / amino-acid N-acetyltransferase: argJ.

[Guanine ribonucleotide biosynthesis, IMP => GDP,GTP (module M00050, complete in this genome)]
1) IMP <=> Xanthosine 5'-phosphate. IMP + NAD+ + H2O <=> Xanthosine 5'-phosphate + NADH + H+ (R01130, EC 1.1.1.205). Catalysed by IMP dehydrogenase: guaB (MINS_15010), MINS_15020.
2) Xanthosine 5'-phosphate <=> GMP. ATP + Xanthosine 5'-phosphate + Ammonia <=> AMP + Diphosphate + GMP (R01230, EC 6.3.5.2). Catalysed by GMP synthase (glutamine-hydrolysing): guaA (MINS_15100). Alternatively: ATP + Xanthosine 5'-phosphate + L-Glutamine + H2O <=> AMP + Diphosphate + GMP + L-Glutamate (R01231, EC 6.3.5.2). Catalysed by GMP synthase (glutamine-hydrolysing): guaA.
3) GMP <=> GDP. ATP + GMP <=> ADP + GDP (R00332, EC 2.7.4.8). Catalysed by guanylate kinase: gmk (MINS_23900).
4) GDP <=> GTP. ATP + GDP <=> ADP + GTP (R00330, EC 2.7.4.6). Catalysed by nucleoside-diphosphate kinase: ndk.

[Pyrimidine ribonucleotide biosynthesis, UMP => UDP/UTP,CDP/CTP (module M00052, complete in this genome)]
1) UMP <=> UDP. ATP + UMP <=> ADP + UDP (R00158, EC 2.7.4.22). Catalysed by uridylate kinase: pyrH (MINS_20990).
2) UDP <=> UTP. ATP + UDP <=> ADP + UTP (R00156, EC 2.7.4.6). Catalysed by nucleoside-diphosphate kinase: ndk.
3) UTP <=> CTP. ATP + UTP + Ammonia <=> ADP + Orthophosphate + CTP (R00571, EC 6.3.4.2). Catalysed by CTP synthase: pyrG (MINS_29120). Alternatively: ATP + UTP + L-Glutamine + H2O <=> ADP + Orthophosphate + CTP + L-Glutamate (R00573, EC 6.3.4.2). Catalysed by CTP synthase: pyrG.
4) CTP <=> CDP. ATP + CDP <=> ADP + CTP (R00570, EC 2.7.4.6). Catalysed by nucleoside-diphosphate kinase: ndk.

[NAD biosynthesis, aspartate => quinolinate => NAD (module M00115, complete in this genome)]
1) L-Aspartate <=> Iminoaspartate. L-Aspartate + Oxygen <=> Iminoaspartate + Hydrogen peroxide (R00481, EC 1.4.3.16). Catalysed by L-aspartate oxidase: nadB (MINS_25130).
2) Iminoaspartate <=> Quinolinate. Quinolinate + 2 H2O + Orthophosphate <=> Iminoaspartate + Glycerone phosphate (R04292, EC 2.5.1.72). Catalysed by quinolinate synthase: nadA (MINS_25120).
3) Quinolinate <=> Nicotinate D-ribonucleotide. Nicotinate D-ribonucleotide + Diphosphate + CO2 <=> Quinolinate + 5-Phospho-alpha-D-ribose 1-diphosphate (R03348, EC 2.4.2.19). Catalysed by nicotinate-nucleotide pyrophosphorylase (carboxylating): nadC (MINS_25140).
4) Nicotinate D-ribonucleotide <=> Deamino-NAD+. ATP + Nicotinate D-ribonucleotide <=> Diphosphate + Deamino-NAD+ (R03005, EC 2.7.7.1, 2.7.7.18). Catalysed by nicotinate-nucleotide adenylyltransferase: nadD (MINS_33500); HTH-type transcriptional regulator, transcriptional repressor of NAD biosynthesis genes: nadR (MINS_14940).
5) Deamino-NAD+ <=> NAD+. ATP + Deamino-NAD+ + L-Glutamine + H2O <=> AMP + Diphosphate + NAD+ + L-Glutamate (R00257, EC 6.3.5.1). Catalysed by NAD+ synthase (glutamine-hydrolysing): nadE (MINS_33580).

[Coenzyme A biosynthesis, pantothenate => CoA (module M00120, complete in this genome)]
1) Pantothenate <=> D-4'-Phosphopantothenate. ATP + Pantothenate <=> ADP + D-4'-Phosphopantothenate (R03018, EC 2.7.1.33). Catalysed by type I pantothenate kinase: coaA (MINS_38580); type III pantothenate kinase: coaX (MINS_01120).
2) D-4'-Phosphopantothenate <=> (R)-4'-Phosphopantothenoyl-L-cysteine. CTP + D-4'-Phosphopantothenate + L-Cysteine <=> CMP + Diphosphate + (R)-4'-Phosphopantothenoyl-L-cysteine (R04231, EC 6.3.2.5). Catalysed by phosphopantothenoylcysteine decarboxylase / phosphopantothenate---cysteine ligase: coaBC (MINS_23920).
3) (R)-4'-Phosphopantothenoyl-L-cysteine <=> Pantetheine 4'-phosphate. (R)-4'-Phosphopantothenoyl-L-cysteine <=> Pantetheine 4'-phosphate + CO2 (R03269, EC 4.1.1.36). Catalysed by phosphopantothenoylcysteine decarboxylase / phosphopantothenate---cysteine ligase: coaBC.
4) Pantetheine 4'-phosphate <=> Dephospho-CoA. ATP + Pantetheine 4'-phosphate <=> Diphosphate + Dephospho-CoA (R03035, EC 2.7.7.3). Catalysed by pantetheine-phosphate adenylyltransferase: coaD (MINS_20210).
5) Dephospho-CoA <=> CoA. ATP + Dephospho-CoA <=> ADP + CoA (R00130, EC 2.7.1.24). Catalysed by dephospho-CoA kinase: coaE (MINS_25640).

[Biotin biosynthesis, pimeloyl-ACP/CoA => biotin (module M00123, complete in this genome)]
1) Pimeloyl-[acyl-carrier protein] <=> 8-Amino-7-oxononanoate. Pimeloyl-[acyl-carrier protein] + L-Alanine <=> 8-Amino-7-oxononanoate + Acyl-carrier protein + CO2 (R10124, EC 2.3.1.47). Catalysed by 8-amino-7-oxononanoate synthase: bioF (MINS_25010).
2) New starting compound: Pimeloyl-CoA <=> 8-Amino-7-oxononanoate. Pimeloyl-CoA + L-Alanine <=> 8-Amino-7-oxononanoate + CoA + CO2 (R03210, EC 2.3.1.47). Catalysed by 8-amino-7-oxononanoate synthase: bioF.
3) 8-Amino-7-oxononanoate <=> 7,8-Diaminononanoate. S-Adenosyl-L-methionine + 8-Amino-7-oxononanoate <=> S-Adenosyl-4-methylthio-2-oxobutanoate + 7,8-Diaminononanoate (R03231, EC 2.6.1.62). Catalysed by adenosylmethionine---8-amino-7-oxononanoate aminotransferase: bioA (MINS_25000).
4) 7,8-Diaminononanoate <=> Dethiobiotin. ATP + 7,8-Diaminononanoate + CO2 <=> ADP + Orthophosphate + Dethiobiotin (R03182, EC 6.3.3.3). Catalysed by dethiobiotin synthetase: bioD (MINS_25020).
5) Dethiobiotin <=> Biotin. Dethiobiotin + Sulfur donor + 2 S-Adenosyl-L-methionine + 2 e- + 2 H+ <=> Biotin + 2 L-Methionine + 2 5'-Deoxyadenosine (R01078, EC 2.8.1.6). Catalysed by biotin synthase: bioB (MINS_25050).

[Assimilatory sulfate reduction, sulfate => H2S (module M00176, complete in this genome)]
1) Sulfate <=> Adenylyl sulfate. ATP + Sulfate <=> Diphosphate + Adenylyl sulfate (R00529, EC 2.7.7.4). Catalysed by bifunctional enzyme CysN/CysC: cysNC (MINS_36890); sulfate adenylyltransferase subunit 2: cysD (MINS_36900).
2) Adenylyl sulfate <=> 3'-Phosphoadenylyl sulfate. ATP + Adenylyl sulfate <=> ADP + 3'-Phosphoadenylyl sulfate (R00509, EC 2.7.1.25). Catalysed by bifunctional enzyme CysN/CysC: cysNC.
3) 3'-Phosphoadenylyl sulfate <=> Sulfite. Thioredoxin + 3'-Phosphoadenylyl sulfate <=> Thioredoxin disulfide + Sulfite + Adenosine 3',5'-bisphosphate (R02021, EC 1.8.4.8). Catalysed by phosphoadenosine phosphosulfate reductase: cysH (MINS_33210).
4) Sulfite <=> Hydrogen sulfide. Hydrogen sulfide + 3 NADP+ + 3 H2O <=> Sulfite + 3 NADPH + 3 H+ (R00858, EC 1.8.1.2). Catalysed by sulfite reductase (NADPH) flavoprotein alpha-component: MINS_08120, MINS_20410. Alternatively: Hydrogen sulfide + 6 Oxidized ferredoxin + 3 H2O <=> Sulfite + 6 Reduced ferredoxin + 6 H+ (R00859, EC 1.8.7.1). Catalysed by sulfite reductase (ferredoxin): MINS_33200.

[Galactofuranan biosynthesis, decaprenyl phosphate + UDP-GlcNAc (+ dTDP-Rha/UDP-Galf) => GL-5 (module M00888, complete in this genome)]
1) Decaprenol phosphate + UDP-N-acetyl-D-glucosamine <=> GlcNAc-pyrophosphoryldecaprenol. UDP-N-acetyl-D-glucosamine + Decaprenol phosphate <=> UMP + GlcNAc-pyrophosphoryldecaprenol (R12075, EC 2.7.8.35). Catalysed by UDP-GlcNAc:undecaprenyl-phosphate/decaprenyl-phosphate GlcNAc-1-phosphate transferase: wecA (MINS_36550).
2) GlcNAc-pyrophosphoryldecaprenol + dTDP-L-rhamnose <=> Rhamnosyl-N-acetyl-glucosaminyl-decaprenyl diphosphate. dTDP-L-rhamnose + GlcNAc-pyrophosphoryldecaprenol <=> dTDP + Rhamnosyl-N-acetyl-glucosaminyl-decaprenyl diphosphate (R12077, EC 2.4.1.289). Catalysed by N-acetylglucosaminyl-diphospho-decaprenol L-rhamnosyltransferase: MINS_15940.
3) Rhamnosyl-N-acetyl-glucosaminyl-decaprenyl diphosphate + UDP-alpha-D-galactofuranose <=> Glycolipid 3. UDP-alpha-D-galactofuranose + Rhamnosyl-N-acetyl-glucosaminyl-decaprenyl diphosphate <=> UDP + Glycolipid 3 (R12078, EC 2.4.1.287). Catalysed by rhamnopyranosyl-N-acetylglucosaminyl-diphospho-decaprenol beta-1,3/1,4-galactofuranosyltransferase: glfT1 (MINS_04270).
4) Glycolipid 3 <=> Glycolipid 4. UDP-alpha-D-galactofuranose + Glycolipid 3 <=> UDP + Glycolipid 4 (R12079, EC 2.4.1.287). Catalysed by rhamnopyranosyl-N-acetylglucosaminyl-diphospho-decaprenol beta-1,3/1,4-galactofuranosyltransferase: glfT1.
5) Glycolipid 4 <=> Glycolipid 5. UDP-alpha-D-galactofuranose + Glycolipid 4 <=> UDP + Glycolipid 5 (R12080, EC 2.4.1.288). Catalysed by galactofuranosylgalactofuranosylrhamnosyl-N-acetylglucosaminyl-diphospho-decaprenol beta-1,5/1,6-galactofuranosyltransferase: glfT2 (MINS_04530).

[GABA (gamma-Aminobutyrate) shunt (module M00027, complete in this genome)]
1) L-Glutamate <=> 4-Aminobutanoate. L-Glutamate <=> 4-Aminobutanoate + CO2 (R00261, EC 4.1.1.15). Catalysed by glutamate decarboxylase: gadB (MINS_14740).
2) 4-Aminobutanoate <=> Succinate semialdehyde. 4-Aminobutanoate + 2-Oxoglutarate <=> Succinate semialdehyde + L-Glutamate (R01648, EC 2.6.1.19). Catalysed by 4-aminobutyrate aminotransferase / (S)-3-amino-2-methylpropionate transaminase / 5-aminovalerate transaminase: MINS_42660.
3) Succinate semialdehyde <=> Succinate. Succinate semialdehyde + NAD+ + H2O <=> Succinate + NADH + H+ (R00713, EC 1.2.1.16). Catalysed by succinate-semialdehyde dehydrogenase / glutarate-semialdehyde dehydrogenase: MINS_17580, MINS_42650. Alternatively: Succinate semialdehyde + NADP+ + H2O <=> Succinate + NADPH + H+ (R00714, EC 1.2.1.16, 1.2.1.79). Catalysed by succinate-semialdehyde dehydrogenase / glutarate-semialdehyde dehydrogenase: MINS_17580, MINS_42650.

[Methionine degradation (module M00035, complete in this genome)]
1) L-Methionine <=> S-Adenosyl-L-methionine. Orthophosphate + Diphosphate + S-Adenosyl-L-methionine <=> ATP + L-Methionine + H2O (R00177, EC 2.5.1.6). Catalysed by S-adenosylmethionine synthetase: metK (MINS_23930).
2) S-Adenosyl-L-methionine <=> S-Adenosyl-L-homocysteine. S-Adenosyl-L-methionine + DNA cytosine <=> S-Adenosyl-L-homocysteine + 5-Methylcytosine in DNA (R04858, EC 2.1.1.37). Catalysed by DNA (cytosine-5)-methyltransferase 1: MINS_16870.
3) S-Adenosyl-L-homocysteine <=> L-Homocysteine. S-Adenosyl-L-homocysteine + H2O <=> Adenosine + L-Homocysteine (R00192, EC 3.13.2.1). Catalysed by adenosylhomocysteinase: ahcY (MINS_16090).
4) L-Serine + L-Homocysteine <=> L-Cystathionine. L-Serine + L-Homocysteine <=> L-Cystathionine + H2O (R01290, EC 4.2.1.22). Catalysed by cystathionine beta-synthase: MINS_38760.

[Adenine ribonucleotide biosynthesis, IMP => ADP,ATP (module M00049, complete in this genome)]
1) IMP <=> N6-(1,2-Dicarboxyethyl)-AMP. GTP + IMP + L-Aspartate <=> GDP + Orthophosphate + N6-(1,2-Dicarboxyethyl)-AMP (R01135, EC 6.3.4.4). Catalysed by adenylosuccinate synthase: purA (MINS_09930).
2) N6-(1,2-Dicarboxyethyl)-AMP <=> AMP. N6-(1,2-Dicarboxyethyl)-AMP <=> Fumarate + AMP (R01083, EC 4.3.2.2). Catalysed by adenylosuccinate lyase: purB.
3) AMP <=> ADP. ATP + AMP <=> 2 ADP (R00127, EC 2.7.4.3). Catalysed by adenylate kinase: adk (MINS_13920).
4) ADP <=> ATP. ATP + NDP <=> ADP + Nucleoside triphosphate (R00331, EC 2.7.4.6). Catalysed by nucleoside-diphosphate kinase: ndk.

[Glycine cleavage system (module M00621, complete in this genome)]
1) Glycine + Lipoylprotein <=> [Protein]-S8-aminomethyldihydrolipoyllysine + CO2 (R03425, EC 1.4.4.2). Catalysed by glycine cleavage system P protein (glycine dehydrogenase): gcvP (MINS_28240).
2) [Protein]-S8-aminomethyldihydrolipoyllysine + Tetrahydrofolate <=> Dihydrolipoylprotein + 5,10-Methylenetetrahydrofolate + Ammonia (R04125, EC 2.1.2.10). Catalysed by glycine cleavage system T protein (aminomethyltransferase): gcvT (MINS_31850).
3) Dihydrolipoylprotein <=> Lipoylprotein. Dihydrolipoylprotein + NAD+ <=> Lipoylprotein + NADH + H+ (R03815, EC 1.8.1.4). Catalysed by dihydrolipoyl dehydrogenase: lpdA.
4) From the substrate of step 2: Glycine + Tetrahydrofolate <=> Ammonia + 5,10-Methylenetetrahydrofolate. Glycine + Tetrahydrofolate + NAD+ <=> 5,10-Methylenetetrahydrofolate + Ammonia + CO2 + NADH + H+ (R01221, EC 1.4.1.27). Catalysed by glycine cleavage system P protein (glycine dehydrogenase): gcvP; dihydrolipoyl dehydrogenase: lpdA; glycine cleavage system T protein (aminomethyltransferase): gcvT; glycine cleavage system H protein: gcvH (MINS_28290).

[Leucine biosynthesis, 2-oxoisovalerate => 2-oxoisocaproate (module M00432, complete in this genome)]
1) 3-Methyl-2-oxobutanoic acid + Acetyl-CoA <=> alpha-Isopropylmalate. alpha-Isopropylmalate + CoA <=> Acetyl-CoA + 3-Methyl-2-oxobutanoic acid + H2O (R01213, EC 2.3.3.13). Catalysed by 2-isopropylmalate synthase: leuA (MINS_03020).
2) alpha-Isopropylmalate => (2R,3S)-3-Isopropylmalate. alpha-Isopropylmalate <=> 2-Isopropylmaleate + H2O (R03968, EC 4.2.1.33). Catalysed by 3-isopropylmalate/(R)-2-methylmalate dehydratase large subunit: leuC (MINS_19970); 3-isopropylmalate/(R)-2-methylmalate dehydratase small subunit: leuD (MINS_19980). Then: (2R,3S)-3-Isopropylmalate <=> 2-Isopropylmaleate + H2O (R04001, EC 4.2.1.33). Catalysed by 3-isopropylmalate/(R)-2-methylmalate dehydratase large subunit: leuC; 3-isopropylmalate/(R)-2-methylmalate dehydratase small subunit: leuD.
3) (2R,3S)-3-Isopropylmalate <=> 4-Methyl-2-oxopentanoate. (2R,3S)-3-Isopropylmalate + NAD+ <=> (2S)-2-Isopropyl-3-oxosuccinate + NADH + H+ (R04426, EC 1.1.1.85). Catalysed by 3-isopropylmalate dehydrogenase: leuB (MINS_19850). Then: 4-Methyl-2-oxopentanoate + CO2 <=> (2S)-2-Isopropyl-3-oxosuccinate (R01652). Non-enzymatic.

[dTDP-L-Rha biosynthesis, Glc-1P => dTDP-L-Rha (module M00793, complete in this genome)]
1) D-Glucose 1-phosphate <=> dTDP-glucose. dTTP + D-Glucose 1-phosphate <=> Diphosphate + dTDP-glucose (R02328, EC 2.7.7.24). Catalysed by glucose-1-phosphate thymidylyltransferase: MINS_09280.
2) dTDP-glucose <=> dTDP-4-oxo-6-deoxy-D-glucose. dTDP-glucose <=> dTDP-4-oxo-6-deoxy-D-glucose + H2O (R06513, EC 4.2.1.46). Catalysed by dTDP-glucose 4,6-dehydratase: rmlB (MINS_14350).
3) dTDP-4-oxo-6-deoxy-D-glucose <=> dTDP-4-dehydro-beta-L-rhamnose (R06514, EC 5.1.3.13). Catalysed by dTDP-4-dehydrorhamnose 3,5-epimerase: rmlC (MINS_14340).
4) dTDP-4-dehydro-beta-L-rhamnose <=> dTDP-L-rhamnose. dTDP-L-rhamnose + NADP+ <=> dTDP-4-dehydro-beta-L-rhamnose + NADPH + H+ (R02777, EC 1.1.1.133). Catalysed by dTDP-4-dehydrorhamnose reductase: rmlD (MINS_15930).

[Glycogen biosynthesis, glucose-1P => glycogen/starch (module M00854, complete in this genome)]
1) D-Glucose 1-phosphate <=> UDP-glucose. UTP + D-Glucose 1-phosphate <=> Diphosphate + UDP-glucose (R00289, EC 2.7.7.9). Catalysed by UTP--glucose-1-phosphate uridylyltransferase: galU (MINS_39690).
2) UDP-glucose <=> Amylose. UDP-glucose + Amylose <=> UDP + Amylose (R00292, EC 2.4.1.11). Catalysed by glycogen synthase: MINS_19400.
3) From the substrate of step 1: D-Glucose 1-phosphate <=> ADP-glucose. ATP + D-Glucose 1-phosphate <=> Diphosphate + ADP-glucose (R00948, EC 2.7.7.27). Catalysed by glucose-1-phosphate adenylyltransferase: glgC (MINS_37470).
4) ADP-glucose <=> Amylose. Reaction R02421. No gene is listed for this step.
5) Amylose <=> Starch (R02110, EC 2.4.1.18). Catalysed by 1,4-alpha-glucan branching enzyme: glgB (MINS_36290); 1,4-alpha-glucan branching enzyme: MINS_19410.

[Lipoic acid biosynthesis, plants and bacteria, octanoyl-ACP => dihydrolipoyl-E2/H (module M00881, complete in this genome)]
1) Octanoyl-[acp] <=> [Lipoyl-carrier protein E2]-N6-octanoyl-L-lysine. Octanoyl-[acp] + Lipoyl-carrier protein E2 <=> [Lipoyl-carrier protein E2]-N6-octanoyl-L-lysine + Acyl-carrier protein (R12427, EC 2.3.1.181). Catalysed by lipoyl(octanoyl) transferase: MINS_31910.
2) [Lipoyl-carrier protein E2]-N6-octanoyl-L-lysine <=> Enzyme N6-(dihydrolipoyl)lysine. [Lipoyl-carrier protein E2]-N6-octanoyl-L-lysine + [Fe-S] cluster scaffold protein carrying a [4Fe-4S]2+ cluster + 2 S-Adenosyl-L-methionine + 2 Reduced [2Fe-2S] ferredoxin + 8 H+ <=> Enzyme N6-(dihydrolipoyl)lysine + [Fe-S] cluster scaffold protein + 2 Hydrogen sulfide + 4 Fe2+ + 2 L-Methionine + 2 5'-Deoxyadenosine + 2 Oxidized [2Fe-2S] ferredoxin (R12423, EC 2.8.1.8). Catalysed by lipoyl synthase: lipA (MINS_31920).
3) From the substrate of step 1: Octanoyl-[acp] <=> [Glycine cleavage system H]-N6-octanoyl-L-lysine. Octanoyl-[acp] + Glycine cleavage system H <=> [Glycine cleavage system H]-N6-octanoyl-L-lysine + Acyl-carrier protein (R12428, EC 2.3.1.181). Catalysed by lipoyl(octanoyl) transferase: MINS_31910.
4) [Glycine cleavage system H]-N6-octanoyl-L-lysine <=> Dihydrolipoylprotein. [Glycine cleavage system H]-N6-octanoyl-L-lysine + [Fe-S] cluster scaffold protein carrying a [4Fe-4S]2+ cluster + 2 S-Adenosyl-L-methionine + 2 Reduced [2Fe-2S] ferredoxin + 8 H+ <=> Dihydrolipoylprotein + [Fe-S] cluster scaffold protein + 2 Hydrogen sulfide + 4 Fe2+ + 2 L-Methionine + 2 5'-Deoxyadenosine + 2 Oxidized [2Fe-2S] ferredoxin (R12424, EC 2.8.1.8). Catalysed by lipoyl synthase: lipA.

[Serine biosynthesis, glycerate-3P => serine (module M00020, complete in this genome)]
1) 3-Phospho-D-glycerate <=> 3-Phosphonooxypyruvate. 3-Phospho-D-glycerate + NAD+ <=> 3-Phosphonooxypyruvate + NADH + H+ (R01513, EC 1.1.1.95). Catalysed by D-3-phosphoglycerate dehydrogenase / 2-oxoglutarate reductase: serA (MINS_19840).
